Arginine and proline metabolism in an organism or community that the file does not name
Subsystem of P1_G5 (Mvgnu/glyclact), a genome-scale metabolic model of an organism or community that the file does not name. It holds 45 reactions and 55 genes.
The model file names no subsystems; reactions are grouped by the subsystem or pathway that their identifiers have in BiGG, VMH, KEGG or MetaCyc, so a group may be only a fragment of its pathway.

reaction | equation | compartment | EC | gene rule | PMID
Acetylornithine deacetylase | N2-Acetyl-L-ornithine + H2O => Acetate + Ornithine | cytosol | 3.5.1.14, 3.5.1.16 | IMGEGHBA_01175 or IMGEGHBA_01301 or IMGEGHBA_01945 or IMGEGHBA_02030 or IMGEGHBA_03456 or IMGEGHBA_04422 | -
Ornithine carbamoyltransferase | Carbamoyl phosphate + Ornithine <=> L-Citrulline + H+ + Phosphate | cytosol | 2.1.3.3 | IMGEGHBA_01779 | -
Argininosuccinate synthase | L-Aspartate + ATP + L-Citrulline => AMP + N(omega)-(L-Arginino)succinate + H+ + Diphosphate | cytosol | 6.3.4.5 | IMGEGHBA_00019 or IMGEGHBA_01556 | -
Argininosuccinate lyase | N(omega)-(L-Arginino)succinate <=> L-Arginine + Fumarate | cytosol | 4.3.2.1 | IMGEGHBA_01200 or IMGEGHBA_03260 | -
Arginine racemase | L-Arginine <=> D-Arginine | cytosol | - | - | -
L Arginine pyruvate transaminase | L-Arginine + Pyruvate <=> 2-Oxoarginine + L-Alanine | cytosol | 2.6.1.84 | - | -
Ornithine cyclodeaminase | Ornithine <=> Ammonium + L-Proline | cytosol | 4.3.1.12 | IMGEGHBA_03340 or IMGEGHBA_04329 or IMGEGHBA_04363 | -
Proline dehydrogenase | FAD + L-Proline => 1-Pyrroline-5-carboxylate + FADH2 + H+ | cytosol | 1.5.-.-, 1.5.99.8 | IMGEGHBA_02990 | -
1-pyrroline-5-carboxylate dehydrogenase | 1-Pyrroline-5-carboxylate + 2 H2O + NAD+ => L-Glutamate + H+ + NADH | cytosol | 1.2.1.88, 1.5.1.12 | IMGEGHBA_02990 | -
N-acetylglutamate synthase | Acetyl-CoA + L-Glutamate => N-Acetyl-L-glutamate + CoA + H+ | cytosol | 2.3.1.1 | IMGEGHBA_01175 or IMGEGHBA_02575 or IMGEGHBA_03988 | -
Acetylglutamate kinase | N-Acetyl-L-glutamate + ATP => N-Acetyl-L-glutamyl 5-phosphate + ADP | cytosol | 2.7.2.8 | IMGEGHBA_04225 | -
N-acetyl-g-glutamyl-phosphate reductase | N-Acetyl-L-glutamate 5-semialdehyde + NADP+ + Phosphate <=> N-Acetyl-L-glutamyl 5-phosphate + H+ + NADPH | cytosol | 1.2.1.38 | IMGEGHBA_00805 | -
Acetylornithine transaminase | N2-Acetyl-L-ornithine + 2-Oxoglutarate <=> N-Acetyl-L-glutamate 5-semialdehyde + L-Glutamate | cytosol | 2.6.1.11 | IMGEGHBA_01778 | -
N-acetylornithine deacetylase | N-Acetyl-L-glutamate 5-semialdehyde + H2O => Acetate + L-Glutamate 5-semialdehyde | cytosol | - | IMGEGHBA_03456 or IMGEGHBA_04422 | -
Ornithine transaminase | 2-Oxoglutarate + Ornithine <=> L-Glutamate 5-semialdehyde + L-Glutamate | cytosol | 2.6.1.13 | IMGEGHBA_01778 | -
Glutamate 5-kinase | ATP + L-Glutamate => ADP + L-Glutamate 5-phosphate | cytosol | 2.7.2.11 | IMGEGHBA_03965 | -
Glutamate-5-semialdehyde dehydrogenase | L-Glutamate 5-phosphate + H+ + NADPH => L-Glutamate 5-semialdehyde + NADP+ + Phosphate | cytosol | 1.2.1.41 | IMGEGHBA_03966 | -
Pyrroline-5-carboxylate reductase | 1-Pyrroline-5-carboxylate + 2 H+ + NADPH => NADP+ + L-Proline | cytosol | 1.5.1.2 | IMGEGHBA_03090 | -
Proline dehydrogenase (q8) | L-Proline + Ubiquinone-8 => 1-Pyrroline-5-carboxylate + H+ + Ubiquinol-8 | cytosol | - | IMGEGHBA_02990 | -
Pyrroline-5-carboxylate reductase(nadh) | 1-Pyrroline-5-carboxylate + 2 H+ + NADH => NAD+ + L-Proline | cytosol | 1.5.1.2, 1.5.99.8 | IMGEGHBA_03090 | -
PROR | L-Proline <=> D-Proline + H+ | cytosol | - | IMGEGHBA_03020 or IMGEGHBA_04022 | -
Ornithine Decarboxylase | H+ + Ornithine => CO2 + Putrescine | cytosol | 4.1.1.17 | IMGEGHBA_04634 | -
Putrescine acetyltransferase | Acetyl-CoA + Putrescine => N Acetylputrescine + CoA + H+ | cytosol | 2.3.1.57 | IMGEGHBA_00683 or IMGEGHBA_02130 | -
N acetylputrescine oxygen oxireductase  deaminating | N Acetylputrescine + H2O + O2 => Hydrogen peroxide + N4 Acetylaminobutanal + Ammonium | cytosol | 1.4.3.4 | - | -
N4 AcetylaminobutanalNAD oxidoreductase | H2O + N4 Acetylaminobutanal + NAD+ => 4 Acetamidobutanoate + 2 H+ + NADH | cytosol | 1.2.1.3 | IMGEGHBA_00796 or IMGEGHBA_01026 or IMGEGHBA_01681 or IMGEGHBA_02439 or IMGEGHBA_02724 or IMGEGHBA_03458 | -
Putrescine Transaminase | 2-Oxoglutarate + Putrescine => 4-Aminobutanal + L-Glutamate | cytosol | 2.6.1.29, 2.6.1.82 | IMGEGHBA_03821 or IMGEGHBA_03948 | -
Aminobutyraldehyde dehydrogenase | 4-Aminobutanal + H2O + NAD+ => 4-Aminobutanoate + 2 H+ + NADH | cytosol | 1.2.1.-, 1.2.1.19, 1.2.1.3 | IMGEGHBA_00796 or IMGEGHBA_01026 or IMGEGHBA_01309 or IMGEGHBA_01681 or IMGEGHBA_02439 or IMGEGHBA_02724 or IMGEGHBA_02931 or IMGEGHBA_03153 or IMGEGHBA_03458 | -
4-aminobutyrate transaminase | 4-Aminobutanoate + 2-Oxoglutarate => L-Glutamate + Succinic semialdehyde | cytosol | 2.6.1.19 | IMGEGHBA_01778 | -
Succinate-semialdehyde dehydrogenase (NAD) | H2O + NAD+ + Succinic semialdehyde => 2 H+ + NADH + Succinate | cytosol | 1.2.1.16, 1.2.1.24 | IMGEGHBA_02439 or IMGEGHBA_03944 or IMGEGHBA_04169 or IMGEGHBA_04392 | -
Succinate-semialdehyde dehydrogenase (NADP) | H2O + NADP+ + Succinic semialdehyde => 2 H+ + NADPH + Succinate | cytosol | 1.2.1.16, 1.2.1.79 | IMGEGHBA_02286 or IMGEGHBA_02375 or IMGEGHBA_02439 or IMGEGHBA_02931 or IMGEGHBA_03944 or IMGEGHBA_04169 or IMGEGHBA_04360 | -
Spermidine synthase | S-Adenosylmethioninamine + Putrescine => 5-Methylthioadenosine + H+ + Spermidine | cytosol | 2.5.1.16 | IMGEGHBA_03843 | -
Methylthioadenosine nucleosidase | 5-Methylthioadenosine + H2O => 5-Methylthio-D-ribose + Adenine | cytosol | 3.2.2.16, 3.2.2.9 | IMGEGHBA_03922 | -
5-methylthioribose kinase | 5-Methylthio-D-ribose + ATP => 5-Methylthio-5-deoxy-D-ribose 1-phosphate + ADP + H+ | cytosol | 2.7.1.100 | - | -
5-methylthioribose-1-phosphate isomerase | 5-Methylthio-5-deoxy-D-ribose 1-phosphate <=> 5-Methylthio-5-deoxy-D-ribulose 1-phosphate | cytosol | 5.3.1.23 | - | -
5-Methylthio-5-deoxy-D-ribulose 1-phosphate dehydratase | 5-Methylthio-5-deoxy-D-ribulose 1-phosphate => 2,3-diketo-5-methylthio-1-phosphopentane + H2O | cytosol | 4.2.1.109 | - | -
Adenosylmethionine decarboxylase | S-Adenosyl-L-methionine + H+ => S-Adenosylmethioninamine + CO2 | cytosol | 4.1.1.50 | - | -
Agmatinase | Agmatine + H2O => Putrescine + Urea | cytosol | 3.5.3.11 | IMGEGHBA_00804 | -
Aminopeptidase (pro-gly) | H2O + L-Prolinylglycine => Glycine + L-Proline | cytosol | - | IMGEGHBA_00901 or IMGEGHBA_00962 or IMGEGHBA_01477 | -
Carbamoyl-phosphate synthase (glutamine-hydrolysing) | 2 ATP + L-Glutamine + H2O + Bicarbonate => 2 ADP + Carbamoyl phosphate + L-Glutamate + 2 H+ + Phosphate | cytosol | 6.3.5.5 | IMGEGHBA_00124 or IMGEGHBA_00126 or (IMGEGHBA_00124 and IMGEGHBA_00126) | -
L hydroxyproline reductase  NADP | L 1 Pyrroline 3 hydroxy 5 carboxylate + 2 H+ + NADPH <=> Trans 4 Hydroxy L proline + NADP+ | cytosol | 1.5.1.12, 1.5.1.2 | - | -
L-1-pyrroline-3-hydroxy-5-carboxylate dehydrogenase | L 1 Pyrroline 3 hydroxy 5 carboxylate + 2 H2O + NAD+ => L erythro 4 Hydroxyglutamate + H+ + NADH | cytosol | 1.2.1.88, 1.5.1.12 | IMGEGHBA_02990 | -
L erythro 4 Hydroxyglutamate2 oxoglutarate aminotransferase | 2-Oxoglutarate + L erythro 4 Hydroxyglutamate => 4 Hydroxy 2 oxoglutarate + L-Glutamate | cytosol | 2.6.1.23 | IMGEGHBA_00117 or IMGEGHBA_01796 | -
PY5CCR | L 1 Pyrroline 3 hydroxy 5 carboxylate + NADH + 2 H+ => Trans 4 Hydroxy L proline + NAD+ | cytosol | - | IMGEGHBA_03090 | -
PY5CCR2 | L 1 Pyrroline 3 hydroxy 5 carboxylate + NADPH + 2 H+ => Trans 4 Hydroxy L proline + NADP+ | cytosol | - | IMGEGHBA_03090 | -
PY5CDHE | L 1 Pyrroline 3 hydroxy 5 carboxylate + 2 H2O + NADP+ => L erythro 4 Hydroxyglutamate + H+ + NADPH | cytosol | - | IMGEGHBA_02990 | -

Genes: IMGEGHBA_01778, IMGEGHBA_00796, IMGEGHBA_01026, IMGEGHBA_01309, IMGEGHBA_01681, IMGEGHBA_02439, IMGEGHBA_02724, IMGEGHBA_02931, IMGEGHBA_03153, IMGEGHBA_03458, IMGEGHBA_04225, IMGEGHBA_01175, IMGEGHBA_02575, IMGEGHBA_03988, IMGEGHBA_01301, IMGEGHBA_01945, IMGEGHBA_02030, IMGEGHBA_03456, IMGEGHBA_04422, IMGEGHBA_00804, IMGEGHBA_00805, IMGEGHBA_00901, IMGEGHBA_00962, IMGEGHBA_01477, IMGEGHBA_01200, IMGEGHBA_03260, IMGEGHBA_00019, IMGEGHBA_01556, IMGEGHBA_00124, IMGEGHBA_00126, IMGEGHBA_00117, IMGEGHBA_01796, IMGEGHBA_03966, IMGEGHBA_03965, IMGEGHBA_03922, IMGEGHBA_01779, IMGEGHBA_03340, IMGEGHBA_04329, IMGEGHBA_04363, IMGEGHBA_04634, IMGEGHBA_02990, IMGEGHBA_03090, IMGEGHBA_03020, IMGEGHBA_04022, IMGEGHBA_00683, IMGEGHBA_02130, IMGEGHBA_03821, IMGEGHBA_03948, IMGEGHBA_03843, IMGEGHBA_03944, IMGEGHBA_04169, IMGEGHBA_04392, IMGEGHBA_02286, IMGEGHBA_02375, IMGEGHBA_04360